Thiamine metabolism in Streptococcus pneumoniae SP23 BS72
Subsystem of AGORA2 Streptococcus pneumoniae SP23 BS72, a genome-scale metabolic model of Streptococcus pneumoniae SP23 BS72, version 2.01. It holds 9 reactions and 12 genes.

1. tRNA uracil 4-sulfurtransferase
   Adenylyl-[ThiS protein] + S-sulfanylcysteine-[IscS protein] + Nicotinamide adenine dinucleotide phosphate - reduced ⇌ AMP + HS-[IscS protein] + Nicotinamide adenine dinucleotide phosphate + Thiocarboxy-[ThiS protein]  (cytosol)
   Genes: 406563.4.2136_15.peg

2. thiazole phosphate synthesis
   ATP + L-cysteine + 1-deoxy-D-xylulose 5-phosphate + L-tyrosine → 4-Hydroxy-benzyl alcohol + 4-Methyl-5-(2-phosphoethyl)-thiazole + L-alanine + AMP + Carbon dioxide + Water + proton + Diphosphate  (cytosol)
   Genes: unknown genes and CGSSP23BS72_RS22275

3. thiamine-phosphate diphosphorylase, EC 2.5.1.3
   2-Methyl-4-amino-5-hydroxymethylpyrimidine diphosphate + 4-Methyl-5-(2-phosphoethyl)-thiazole + proton → Diphosphate + Thiamin monophosphate  (cytosol)
   Genes: CGSSP23BS72_RS17500 or CGSSP23BS72_RS17465

4. Thiamine-phosphate diphosphorylase
   2-Methyl-4-amino-5-hydroxymethylpyrimidine diphosphate + 4-Methyl-5-[2-(phosphonooxy)ethyl]-1,3-thiazole-2-carboxylate + 2 proton ⇌ Carbon dioxide + Diphosphate + Thiamin monophosphate  (cytosol)
   Genes: 406563.4.968_5.peg or 406563.4.975_5.peg

5. Thiamin Pyrophosphokinase (Ec 2.7.6.2)
   ATP + Thiamin → AMP + proton + Thiamine diphosphate  (cytosol)
   Genes: CGSSP23BS72_RS20525

6. thiaminase, EC 3.5.99.2
   Water + Thiamin → 4-Amino-5-hydroxymethyl-2-methylpyrimidine + 4-Methyl-5-(2-hydroxyethyl)-thiazole + proton  (cytosol)
   Genes: CGSSP23BS72_RS17485

7. hydroxymethylpyrimidine kinase (ATP), EC 2.7.1.49
   4-Amino-5-hydroxymethyl-2-methylpyrimidine + ATP → 4-Amino-2-methyl-5-phosphomethylpyrimidine + ADP + proton  (cytosol)
   Genes: CGSSP23BS72_RS17505

8. phosphomethylpyrimidine kinase, EC 2.7.4.7
   4-Amino-2-methyl-5-phosphomethylpyrimidine + ATP → 2-Methyl-4-amino-5-hydroxymethylpyrimidine diphosphate + ADP  (cytosol)
   Genes: 406563.4.976_18.peg

9. hydroxyethylthiazole kinase, EC 2.7.1.50
   4-Methyl-5-(2-hydroxyethyl)-thiazole + ATP → 4-Methyl-5-(2-phosphoethyl)-thiazole + ADP + proton  (cytosol)
   Genes: CGSSP23BS72_RS17460 or CGSSP23BS72_RS17495

Genes: CGSSP23BS72_RS17460, CGSSP23BS72_RS17495, CGSSP23BS72_RS17505, 406563.4.976_18.peg, 406563.4.2136_15.peg, CGSSP23BS72_RS22275, CGSSP23BS72_RS20525, CGSSP23BS72_RS17485, CGSSP23BS72_RS17500, CGSSP23BS72_RS17465, 406563.4.968_5.peg, 406563.4.975_5.peg